# Bacterial secretion system - Escherichia coli ABU 83972
KEGG pathway eab03070
Organism: Escherichia coli ABU 83972 (Prokaryotes > Bacteria > Enterobacteria > Escherichia)
Projected from a reference pathway through KEGG orthologs, so not all of it need apply to this organism.
Class: Environmental Information Processing > Membrane transport

Gram-negative bacteria secrete a wide range of proteins whose functions include biogenesis of organelles, such as pilli and flagella, nutrient acquisition, virulence, and efflux of drugs and other toxins. Six distinct secretion systems have been shown to mediate protein export through the inner and outer membranes of Gram-negative bacteria. These pathways are highly conserved throughout the Gram-negative bacterial species. In Gram-positive bacteria, secreted proteins are commonly translocated across the single membrane by the Sec pathway or the two-arginine (Tat) pathway.

Genes:
- tolC (ECABU_c34510): outer membrane protein TolC precursor [K12340]
- hlyD (ECABU_c48840): hemolysin secretion protein D [K11003]
- hlyB (ECABU_c48850): hemolysin secretion protein HlyB [K11004]
- gspD2 (ECABU_c37460): general secretory pathway component [K02453]
- gspD1 (ECABU_c33660): general secretion pathway protein GspD [K02453]
- gspC1 (ECABU_c33670): general secretion pathway protein GspC [K02452]
- gspC2 (ECABU_c37450): general secretory pathway component [K02452]
- gspF2 (ECABU_c37480): general secretory pathway component [K02455]
- gspF1 (ECABU_c33640): general secretion pathway protein GspF [K02455]
- gspG2 (ECABU_c37490): pseudopilin [K02456]
- gspG1 (ECABU_c33630): general secretion pathway protein GspG [K02456]
- gspH2 (ECABU_c37500): general secretory pathway component [K02457]
- gspH1 (ECABU_c33620): general secretion pathway protein GspH [K02457]
- gspI2 (ECABU_c37510): general secretory pathway component [K02458]
- gspI1 (ECABU_c33610): general secretion pathway protein GspI [K02458]
- gspJ2 (ECABU_c37520): general secretory pathway component [K02459]
- gspJ1 (ECABU_c33600): general secretion pathway protein GspJ [K02459]
- gspK2 (ECABU_c37530): general secretory pathway component [K02460]
- gspK1 (ECABU_c33590): general secretion pathway protein GspK [K02460]
- gspL2 (ECABU_c37540): general secretory pathway component [K02461]
- gspL1 (ECABU_c33580): general secretion pathway protein GspL [K02461]
- gspM2 (ECABU_c37550): general secretory pathway component [K02462]
- gspM1 (ECABU_c33570): general secretion pathway protein GspM [K02462]
- gspE2 (ECABU_c37470): general secretory pathway component [K02454; EC 7.4.2.8]
- gspE1 (ECABU_c33650): general secretory pathway protein GspE [K02454; EC 7.4.2.8]
- gspO (ECABU_c37560): bifunctional prepilin leader peptidase and methylase [K02464; EC 3.4.23.43, 2.1.1.-]
- secD (ECABU_c04860): protein-export membrane protein SecD [K03072]
- secF (ECABU_c04870): protein-export membrane protein SecF [K03074]
- secE (ECABU_c44950): preprotein translocase SecE subunit [K03073]
- secG (ECABU_c35870): protein-export membrane protein SecG [K03075]
- secY (ECABU_c37180): preprotein translocase membrane subunit [K03076]
- yajC (ECABU_c04850): SecYEG protein translocase auxillary subunit [K03210]
- yidC (ECABU_c41890): 60 kDa inner-membrane protein [K03217]
- secA (ECABU_c01030): preprotein translocase SecA subunit [K03070; EC 7.4.2.8]
- secM (ECABU_c01020): secretion monitor precursor protein SecM [K13301]
- ftsY (ECABU_c38940): cell division protein FtsY [K03110]
- secB (ECABU_c40500): protein-export protein SecB [K03071]
- ffh (ECABU_c29110): GTP-binding export factor binds to signal sequence, GTP and RNA [K03106; EC 3.6.5.4]
- tatA (ECABU_c43400): sec-independent twin-arginine translocase subunit TatA [K03116]
- tatB (ECABU_c43410): sec-independent protein twin-arginine translocase subunit TatB [K03117]
- tatC (ECABU_c43420): sec-independent protein twin-arginine translocase subunit TatC [K03118]
- tatE (ECABU_c06810): Sec-independent protein translocase TatE [K03425]
- ECABU_c30960: VGR-related protein [K11904]
- ECABU_c16920: Vgr-like protein [K11904]
- ECABU_c16870: Vgr-like protein [K11904]
- ECABU_c30930: conserved hypothetical protein [K11903]
- ECABU_c31050: hypothetical protein [K11906]
- ECABU_c31010: IcmF-related protein [K11891]
- ECABU_c30910: putative membrane protein [K11892]
- ECABU_c30950: ATP-dependent Clp protease ATP-binding subunit [K11907]
